iOpol_ita (iAMB-RWTH-Aachen/Opol-GSMM): Vitamin B6 metabolism
Organism: an organism or community that the file does not name
3 reactions and 1 gene.
The model file names no subsystems; reactions are grouped by the subsystem or pathway that their identifiers have in BiGG, VMH, KEGG or MetaCyc, so a group may be only a fragment of its pathway.

reaction | equation | compartment | EC | gene rule | PMID
PDX5PSYN: pyridoxine 5'-phosphate synthase | Pyruvate + Glyceraldehyde 3-phosphate + NAD+ + O-Phospho-4-hydroxy-L-threonine => 2 H2O + Phosphate + 2 CO2 + NADH + Pyridoxine 5'-phosphate | cytosol | - | - | -
PDX5PO: pyridoxine 5'-phosphate oxidase | Oxygen + Pyridoxine 5'-phosphate <=> Pyridoxal 5'-phosphate + H2O2 | cytosol | 1.4.3.5 | OGAPODRAFT_82442 | -
PYDXNO: pyridoxine oxidase | Pyridoxine + Oxygen => Pyridoxal + H2O2 | cytosol | 1.4.3.5 | OGAPODRAFT_82442 | - Closed in the default model.